Membrane Lipid Metabolism in an organism or community that the file does not name
Subsystem of SRR9206026.asm1 (Gibbons-Lab/2021_microbiome_course_data), a genome-scale metabolic model of an organism or community that the file does not name. It holds 29 reactions and 15 genes.
The model file names no subsystems; reactions are grouped by the subsystem or pathway that their identifiers have in BiGG, VMH, KEGG or MetaCyc, so a group may be only a fragment of its pathway.

1. Acetyl-CoA carboxylase (ACCOAC), EC 6.4.1.2
   Acetyl-CoA + ATP + Bicarbonate => ADP + H+ + Malonyl CoA + Phosphate  (cytosol)
   Genes: k141_18_15 or k141_18_16 or k141_21_21 or k141_21_22 or k141_61_209 or (k141_18_15 and k141_18_16) or (k141_18_15 and k141_18_17) or (k141_18_15 and k141_21_20) or (k141_18_15 and k141_94_43) or (k141_18_15 and k141_94_62) or (k141_18_16 and k141_21_22) or (k141_18_16 and k141_61_209) or (k141_21_21 and k141_94_43) or (k141_18_15 and k141_18_17 and k141_94_62)

2. Malonyl-CoA-ACP transacylase (MCOATA), EC 2.3.1.-, 2.3.1.0, 2.3.1.39, 2.3.1.85, 2.3.1.86
   Acyl carrier protein + Malonyl CoA <=> CoA + Malonyl-[acyl-carrier protein]  (cytosol)
   Genes: k141_61_53 or (k141_42_120 and k141_61_53)

3. Acyl-CoA dehydrogenase (hexanoyl-CoA) (ACOAD2f), EC 1.3.99.3
   FAD + Hexanoyl-CoA (n-C6:0CoA) <=> FADH2 + Trans-Hex-2-enoyl-CoA  (cytosol)
   Genes: k141_61_33

4. 3-hydroxyacyl-CoA dehydratase (3-hydroxyhexanoyl-CoA) (ECOAH2), EC 4.2.1.17, 4.2.1.74
   (S)-3-Hydroxyhexanoyl-CoA <=> H2O + Trans-Hex-2-enoyl-CoA  (cytosol)
   Genes: k141_109_23

5. Acyl-CoA dehydrogenase (octanoyl-CoA) (ACOAD3f), EC 1.3.3.6, 1.3.8.7, 1.3.8.8, 1.3.99.-, 1.3.99.3
   FAD + Octanoyl-CoA (n-C8:0CoA) <=> FADH2 + Trans-Oct-2-enoyl-CoA  (cytosol)
   Genes: k141_61_33

6. 3-hydroxyacyl-CoA dehydratase (3-hydroxyoctanoyl-CoA) (ECOAH3), EC 4.2.1.17, 4.2.1.74
   (S)-3-Hydroxyoctanoyl-CoA <=> H2O + Trans-Oct-2-enoyl-CoA  (cytosol)
   Genes: k141_109_23

7. Acyl-CoA dehydrogenase (decanoyl-CoA) (ACOAD4f), EC 1.3.99.3
   Decanoyl-CoA (n-C10:0CoA) + FAD <=> Trans-Dec-2-enoyl-CoA + FADH2  (cytosol)
   Genes: k141_61_33

8. 3-hydroxyacyl-CoA dehydratase (3-hydroxydecanoyl-CoA) (ECOAH4), EC 4.2.1.17, 4.2.1.74
   (S)-3-Hydroxydecanoyl-CoA <=> Trans-Dec-2-enoyl-CoA + H2O  (cytosol)
   Genes: k141_109_23

9. Acyl-CoA dehydrogenase (dodecanoyl-CoA) (ACOAD5f), EC 1.3.3.6, 1.3.8.7, 1.3.8.8, 1.3.99.-, 1.3.99.3
   Dodecanoyl-CoA (n-C12:0CoA) + FAD <=> Trans-Dodec-2-enoyl-CoA + FADH2  (cytosol)
   Genes: k141_61_33

10. 3-hydroxyacyl-CoA dehydratase (3-hydroxydodecanoyl-CoA) (ECOAH5), EC 4.2.1.17, 4.2.1.74
   (S)-3-Hydroxydodecanoyl-CoA <=> Trans-Dodec-2-enoyl-CoA + H2O  (cytosol)
   Genes: k141_109_23

11. Acyl-CoA dehydrogenase (tetradecanoyl-CoA) (ACOAD6f), EC 1.3.3.6, 1.3.8.7, 1.3.8.8, 1.3.8.9, 1.3.99.-, 1.3.99.3
   FAD + Tetradecanoyl-CoA (n-C14:0CoA) <=> FADH2 + Trans-Tetradec-2-enoyl-CoA  (cytosol)
   Genes: k141_61_33

12. 3-cis-2-trans-enoyl-CoA isomerase (CTECOAI6), EC 5.3.3.8
   Tetradecenoyl-CoA (n-C14:1CoA) <=> Trans-Tetradec-2-enoyl-CoA  (cytosol)
   Genes: k141_109_23

13. 3-hydroxyacyl-CoA dehydratase (3-hydroxytetradecanoyl-CoA) (ECOAH6), EC 4.2.1.17, 4.2.1.74
   (S)-3-Hydroxytetradecanoyl-CoA <=> H2O + Trans-Tetradec-2-enoyl-CoA  (cytosol)
   Genes: k141_109_23

14. Acyl-CoA dehydrogenase (hexadecanoyl-CoA) (ACOAD7f), EC 1.3.3.6, 1.3.8.7, 1.3.8.8, 1.3.8.9, 1.3.99.-, 1.3.99.3
   FAD + Palmitoyl-CoA (n-C16:0CoA) <=> FADH2 + Trans-Hexadec-2-enoyl-CoA  (cytosol)
   Genes: k141_61_33

15. 3-cis-2-trans-enoyl-CoA isomerase (CTECOAI7), EC 5.3.3.8
   Hexadecenoyl-CoA (n-C16:1CoA) <=> Trans-Hexadec-2-enoyl-CoA  (cytosol)
   Genes: k141_109_23

16. 3-hydroxyacyl-CoA dehydratase (3-hydroxyhexadecanoyl-CoA) (ECOAH7), EC 4.2.1.17, 4.2.1.74
   (S)-3-Hydroxyhexadecanoyl-CoA <=> H2O + Trans-Hexadec-2-enoyl-CoA  (cytosol)
   Genes: k141_109_23

17. Acyl-CoA dehydrogenase (octadecanoyl-CoA) (ACOAD8f)
   FAD + Stearoyl-CoA (n-C18:0CoA) <=> FADH2 + Trans-Octadec-2-enoyl-CoA  (cytosol)
   Genes: k141_61_33

18. 3-cis-2-trans-enoyl-CoA isomerase (CTECOAI8), EC 5.3.3.8
   Octadecenoyl-CoA (n-C18:1CoA) <=> Trans-Octadec-2-enoyl-CoA  (cytosol)
   Genes: k141_109_23

19. 3-hydroxyacyl-CoA dehydratase (3-hydroxyoctadecanoyl-CoA) (ECOAH8), EC 4.2.1.134, 4.2.1.17
   (S)-3-Hydroxyoctadecanoyl-CoA <=> H2O + Trans-Octadec-2-enoyl-CoA  (cytosol)
   Genes: k141_109_23

20. 3-hydroxyacyl-CoA dehydratase (3-hydroxybutanoyl-CoA) (ECOAH1), EC 4.2.1.150, 4.2.1.17, 4.2.1.55
   (S)-3-Hydroxybutanoyl-CoA <=> Crotonoyl-CoA + H2O  (cytosol)
   Genes: k141_109_23

21. Acyl-CoA dehydrogenase (butanoyl-CoA) (ACOAD1fr)
   Crotonoyl-CoA + FADH2 => Butanoyl-CoA + FAD  (cytosol)
   Genes: k141_61_31 or k141_61_32 or k141_61_33

22. Acetyl-CoA C-acyltransferase (butanoyl-CoA) (r) (ACACT2r), EC 2.3.1.16, 2.3.1.9
   Acetyl-CoA + Butanoyl-CoA <=> 3-Oxohexanoyl-CoA + CoA  (cytosol)

23. Acyl-CoA dehydrogenase (butanoyl-CoA) (ACOAD1f), EC 1.3.3.6, 1.3.8.1, 1.3.8.7, 1.3.99.-, 1.3.99.3
   Butanoyl-CoA + FAD => Crotonoyl-CoA + FADH2  (cytosol)
   Genes: k141_61_33

24. 3-hydroxyacyl-CoA dehydrogenase (3-oxooctanoyl-CoA) (HACD3), EC 1.1.1.211, 1.1.1.35
   3-Oxooctanoyl-CoA + H+ + NADH <=> (S)-3-Hydroxyoctanoyl-CoA + NAD+  (cytosol)

25. Acetyl-CoA C-acyltransferase (3-oxovaleryl-CoA) (VCACT)
   Acetyl-CoA + Propanoyl-CoA <=> 3-Ocopentanoyl-CoA + CoA  (cytosol)

26. 3-hydroxyacyl-CoA dehydrogenase (3-hydroxyacyl-CoA dehydrogenase (3-oxovaleryl-CoA)) (HVCD)
   3-Ocopentanoyl-CoA + H+ + NADH <=> 3-Hydroxypentoyl-CoA + NAD+  (cytosol)

27. 3-hydroxyacyl-CoA dehydratase (3-hydroxypentanoyl-CoA) (VECOAH)
   3-Hydroxypentoyl-CoA <=> H2O + Pent-2-enoyl-CoA  (cytosol)
   Genes: k141_109_23

28. 3-hydroxyacyl-CoA dehydrogenase (3-oxooctadecanoyl-CoA), peroxisomal (HACD8), EC 1.1.1.35
   3-Oxooctadecanoyl-CoA + H+ + NADH <=> (S)-3-Hydroxyoctadecanoyl-CoA + NAD+  (cytosol)

29. 3-hydroxyacyl-CoA dehydrogenase (3-oxooctadecanoyl-CoA) (HACD8i), EC 1.1.1.35
   (S)-3-Hydroxyoctadecanoyl-CoA + NAD+ => 3-Oxooctadecanoyl-CoA + H+ + NADH  (cytosol)
   Genes: k141_109_23